SRR9275225.asm1 (Gibbons-Lab/2021_microbiome_course_data): Fatty Acid Metabolism
Organism: an organism or community that the file does not name
66 reactions and 12 genes.
The model file names no subsystems; reactions are grouped by the subsystem or pathway that their identifiers have in BiGG, VMH, KEGG or MetaCyc, so a group may be only a fragment of its pathway.

1. 3 hydroxyacyl CoA dehydratase  3 hydroxyheptanoyl CoA (ECOAH14)
   H2O + Hep 2 enoyl CoA <-> 3 Hydroxyheptanoyl CoA  (cytosol)
   Genes: k141_32_62

2. 3 hydroxyacyl CoA dehydrogenase   3 oxoheptaryl CoA (HACD10i)
   3 Hydroxyheptanoyl CoA + NAD+ -> 3 oxoheptanoyl CoA + H+ + NADH  (cytosol)
   Genes: k141_32_62

3. 3 hydroxyacyl CoA dehydratase  3 hydroxynonanoyl CoA (ECOAH15)
   H2O + Nona 2 enoyl CoA <-> 3 Hydroxynonanoyl CoA  (cytosol)
   Genes: k141_32_62

4. 3 hydroxyacyl CoA dehydrogenase  3 oxononaryl CoA (HACD11i)
   3 Hydroxynonanoyl CoA + NAD+ -> 3 Oxononanoyl CoA + H+ + NADH  (cytosol)
   Genes: k141_32_62

5. 3 hydroxyacyl CoA dehydratase  3 hydroxyphenyldecanoyl CoA (ECOAH16)
   H2O + Phenyl deca 2 enoyl CoA <-> 3 Hydroxyphenyldecanoyl CoA  (cytosol)
   Genes: k141_32_62

6. 3 hydroxyacyl CoA dehydrogenase  3 oxophenydecanoyl CoA (HACD12i)
   3 Hydroxyphenyldecanoyl CoA + NAD+ -> 3 Oxophenyldecanoyl CoA + H+ + NADH  (cytosol)
   Genes: k141_32_62

7. 3 hydroxyacyl CoA dehydratase  3 hydroxyphenylnonanoyl CoA (ECOAH17)
   H2O + Phenyl nona 2 enoyl CoA <-> 3 Hydroxyphenylnonanoyl CoA  (cytosol)
   Genes: k141_32_62

8. 3 hydroxyacyl CoA dehydrogenase  3 oxophenynonanoyl CoA (HACD13i)
   3 Hydroxyphenylnonanoyl CoA + NAD+ -> 3 Oxophenylnonanoyl CoA + H+ + NADH  (cytosol)
   Genes: k141_32_62

9. 3 hydroxyacyl CoA dehydratase  3 hydroxyphenyloctanoyl CoA (ECOAH18)
   H2O + Phenyl octa 2 enoyl CoA <-> 3 Hydroxyphenyloctanoyl CoA  (cytosol)
   Genes: k141_32_62

10. 3 hydroxyacyl CoA dehydrogenase  3 oxophenyoctanoyl CoA (HACD14i)
   3 Hydroxyphenyloctanoyl CoA + NAD+ -> 3 Oxophenyloctanoyl CoA + H+ + NADH  (cytosol)
   Genes: k141_32_62

11. 3 hydroxyacyl CoA dehydratase  3 hydroxyphenylheptanoyl CoA (ECOAH19)
   H2O + Phenyl hepta 2 enoyl CoA <-> 3 Hydroxyphenylheptanoyl CoA  (cytosol)
   Genes: k141_32_62

12. 3 hydroxyacyl CoA dehydrogenase  3 oxophenyheptanoyl CoA (HACD15i)
   3 Hydroxyphenylheptanoyl CoA + NAD+ -> 3 Oxophenylheptanoyl CoA + H+ + NADH  (cytosol)
   Genes: k141_32_62

13. 3 hydroxyacyl CoA dehydratase  3 hydroxyphenylhexanoyl CoA (ECOAH20)
   H2O + Phenyl hexa 2 enoyl CoA <-> 3 Hydroxyphenylhexanoyl CoA  (cytosol)
   Genes: k141_32_62

14. 3 hydroxyacyl CoA dehydrogenase  3 oxophenyhexanoyl CoA (HACD16i)
   3 Hydroxyphenylhexanoyl CoA + NAD+ -> 3 Oxophenylhexanoyl CoA + H+ + NADH  (cytosol)
   Genes: k141_32_62

15. 3 hydroxyacyl CoA dehydratase  3 hydroxyphenylpentanoyl CoA (ECOAH21)
   H2O + Phenyl pent 2 enoyl CoA <-> 3 Hydroxyphenylpentanoyl CoA  (cytosol)
   Genes: k141_32_62

16. 3 hydroxyacyl CoA dehydrogenase  3 oxophenypentanoyl CoA (HACD17i)
   3 Hydroxyphenylpentanoyl CoA + NAD+ -> 3 Oxophenylpentanoyl CoA + H+ + NADH  (cytosol)
   Genes: k141_32_62

17. 3 hydroxyacyl CoA dehydratase  3 hydroxyphenylbutyryl CoA (ECOAH22)
   H2O + 4 Phenyl but 2 enoyl CoA <-> 3 Hydroxyphenylbutanoyl CoA  (cytosol)
   Genes: k141_32_62

18. 3 hydroxyacyl CoA dehydrogenase  3 oxophenybutyryl CoA (HACD18i)
   3 Hydroxyphenylbutanoyl CoA + NAD+ -> 3 Oxophenylbutanoyl CoA + H+ + NADH  (cytosol)
   Genes: k141_32_62

19. 3 hydroxyacyl CoA dehydratase  3 hydroxy 6 acetylthiohexanoyl CoA (ECOAH23)
   6 acetylthiohex 2 enoyl CoA + H2O <-> 3 Hydroxy 6 acetylthiohexanoyl CoA  (cytosol)
   Genes: k141_32_62

20. 3 hydroxyacyl CoA dehydrogenase  3 oxo 6acetylthiohexanoyl CoA (HACD19i)
   3 Hydroxy 6 acetylthiohexanoyl CoA + NAD+ -> 3 Oxo 6 acetylthiohexanoyl CoA + H+ + NADH  (cytosol)
   Genes: k141_32_62

21. 3 hydroxyacyl CoA dehydratase  3 hydroxy  7Z  tetradecenyl CoA (ECOAH27)
   S 3 hydroxy 7Z tetradecenyl CoA <-> H2O + Trans cis tetradeca 2 7 dienoyl CoA  (cytosol)
   Genes: k141_32_62

22. Acyl CoA dehydrogenase  cis tetradec 7 enoyl CoA (ACOAD24f)
   FAD + Tetradecenoyl-CoA (n-C14:1CoA) <-> FADH2 + Trans cis tetradeca 2 7 dienoyl CoA  (cytosol)

23. 3 hydroxyacyl CoA dehydratase  3 hydroxy  5Z  dodedecenyl CoA (ECOAH28)
   S 3 hydroxy 5Z dodedecenyl CoA <-> Trans cis dodedeca 2 5 dienoyl CoA + H2O  (cytosol)
   Genes: k141_32_62

24. Acyl CoA dehydrogenase  cis dodedec 5 enoyl CoA  C121d5 (ACOAD25f)
   Cis dodedec 5 enoyl CoA + FAD + H+ <-> Trans cis dodedeca 2 5 dienoyl CoA + FADH2  (cytosol)

25. 3 hydroxyacyl CoA dehydratase  3 hydroxy  5Z  tetradecenyl CoA (ECOAH31)
   3-hydroxy-(5Z)-dodecenoyl-CoA <-> H2O + Trans cis tetradeca 2 5 dienoyl CoA  (cytosol)
   Genes: k141_32_62

26. 3 hydroxyacyl CoA dehydratase  3 hydroxy  5Z 8Z  tetradec dienyl CoA (ECOAH36)
   S 3 hydroxy 5Z 8Z tetradecedienyl CoA <-> H2O + Trans cis cis tetradec 2 5 8 trienoyl CoA  (cytosol)
   Genes: k141_32_62

27. 3 hydroxyacyl CoA dehydratase  3 hydroxy  6Z  dodedecenyl CoA (ECOAH37)
   S 3 hydroxy 6Z dodedecenyl CoA <-> Trans cis dodedec 2 6 dienoyl CoA + H2O  (cytosol)
   Genes: k141_32_62

28. 3 hydroxyacyl CoA dehydratase  3 hydroxy  4Z  decenyl CoA (ECOAH38)
   3 Hydroxy 4Z decenoyl CoA <-> 2 trans 4 cis decadienoyl CoA + H2O  (cytosol)
   Genes: k141_32_62

29. 2 4 dienoyl CoA reductase (24DECOAR)
   2 trans 4 cis decadienoyl CoA + H+ + NADPH -> Trans-Dec-2-enoyl-CoA + NADP+  (cytosol)
   Genes: k141_38_106

30. Acyl CoA dehydrogenase  4 cis decenoyl CoA (ACOAD34f)
   4 cis decenoyl CoA + FAD + 2 H+ <-> 2 trans 4 cis decadienoyl CoA + FADH2  (cytosol)

31. Linoleoyl-CoA hydrolase (18:2(9Z,12Z)) (FACOAE1829Z12Z), EC 3.1.2.2
   H2O + Linoleic coenzyme A -> CoA + H+ + Linoleic acid (all cis C18:2) n-6  (cytosol)
   Genes: k141_24_48
   Rhea 40143, 40144; KEGG R08177; MetaNetX MNXR99136

32. Fatty acid  CoA ligase  tetradecenoate (FACOAL141), EC 6.2.1.3
   ATP + CoA + Tetradecenoate (n-C14:1) -> AMP + Diphosphate + Tetradecenoyl-CoA (n-C14:1CoA)  (cytosol)
   Genes: k141_14_19 or k141_23_7 or k141_37_15 or k141_38_82 or k141_71_48
   MetaNetX MNXR99148

33. Fatty acid  CoA ligase  hexanoate (FACOAL60i)
   ATP + CoA + Hexanoate (n-C6:0) -> AMP + Hexanoyl-CoA (n-C6:0CoA) + Diphosphate  (cytosol)

34. 3 hydroxyacyl CoA dehydrogenase  3 oxo  7Z  tetradecenyl CoA (HACD22i)
   S 3 hydroxy 7Z tetradecenyl CoA + NAD+ -> 3 oxo 7Z tetradecenyl CoA + H+ + NADH  (cytosol)
   Genes: k141_32_62

35. Acetyl CoA C acyltransferase  cis dodedec 5 enoyl CoA  C121d5 (KAT22)
   3 oxo 7Z tetradecenyl CoA + CoA -> Acetyl-CoA + Cis dodedec 5 enoyl CoA  (cytosol)

36. Fatty acid synthase  n C80   lumped reaction (FAS80_L), EC 2.3.1.85
   Acetyl-CoA + 8 H+ + 3 Malonyl CoA + 6 NADPH -> 3 CO2 + 4 CoA + 2 H2O + 6 NADP+ + Octanoate (n-C8:0)  (cytosol)
   Genes: k141_24_204 or (k141_24_204 and k141_63_41)
   MetaNetX MNXR99416

37. Fatty acid synthase  n C100 (FAS100), EC 2.3.1.85
   3 H+ + Malonyl CoA + 2 NADPH + Octanoate (n-C8:0) -> CO2 + CoA + Decanoate (n-C10:0) + H2O + 2 NADP+  (cytosol)
   Genes: k141_24_204 or (k141_24_204 and k141_63_41)
   MetaNetX MNXR99382

38. Fatty acid synthase  n C120 (FAS120), EC 2.3.1.85
   Decanoate (n-C10:0) + 3 H+ + Malonyl CoA + 2 NADPH -> CO2 + CoA + Dodecanoate (n-C12:0) + H2O + 2 NADP+  (cytosol)
   Genes: k141_24_204 or (k141_24_204 and k141_63_41)
   MetaNetX MNXR99386

39. Fatty acid synthase  n C140 (FAS140), EC 2.3.1.85
   Dodecanoate (n-C12:0) + 3 H+ + Malonyl CoA + 2 NADPH -> CO2 + CoA + H2O + 2 NADP+ + Tetradecanoate (n-C14:0)  (cytosol)
   Genes: k141_24_204 or (k141_24_204 and k141_63_41)
   MetaNetX MNXR99390

40. Fatty acid oxidation (tetradecanoate) (FAO1)
   ATP + 7 CoA + 6 FAD + 6 H2O + 6 NAD+ + Tetradecanoate (n-C14:0) -> 7 Acetyl-CoA + AMP + 6 FADH2 + 6 H+ + 6 NADH + Diphosphate  (cytosol)
   Genes: k141_32_62
   MetaNetX MNXR99245

41. Fatty acid synthase  n C160 (FAS160), EC 2.3.1.85
   3 H+ + Malonyl CoA + 2 NADPH + Tetradecanoate (n-C14:0) -> CO2 + CoA + H2O + Hexadecanoate (n-C16:0) + 2 NADP+  (cytosol)
   Genes: k141_24_204 or (k141_24_204 and k141_63_41)
   MetaNetX MNXR99396

42. Fatty acid oxidation (n-C16:0) (FAO2)
   ATP + 8 CoA + 7 FAD + 7 H2O + Hexadecanoate (n-C16:0) + 7 NAD+ -> 8 Acetyl-CoA + AMP + 7 FADH2 + 7 H+ + 7 NADH + Diphosphate  (cytosol)
   Genes: k141_32_62
   MetaNetX MNXR99257

43. Fatty acid synthase  n C180 (FAS180), EC 2.3.1.85
   3 H+ + Hexadecanoate (n-C16:0) + Malonyl CoA + 2 NADPH -> CO2 + CoA + H2O + 2 NADP+ + Octadecanoate (n-C18:0)  (cytosol)
   Genes: k141_24_204 or (k141_24_204 and k141_63_41)
   MetaNetX MNXR99402

44. Fatty acid oxidation (octadecanoate) (FAO3)
   ATP + 9 CoA + 8 FAD + 8 H2O + 8 NAD+ + Octadecanoate (n-C18:0) -> 9 Acetyl-CoA + AMP + 8 FADH2 + 8 H+ + 8 NADH + Diphosphate  (cytosol)
   Genes: k141_32_62
   MetaNetX MNXR99259

45. Fatty acid synthase  n C181 (FAS181)
   4 H+ + Hexadecanoate (n-C16:0) + Malonyl CoA + 3 NADPH + O2 -> CO2 + CoA + 3 H2O + 3 NADP+ + Octadecenoate (n-C18:1)  (cytosol)
   Genes: k141_24_204 and k141_63_41
   MetaNetX MNXR99406

46. FAO10
   ATP + 9 CoA + 7 FAD + 8 H2O + 8 NAD+ + Octadecenoate (n-C18:1) -> 9 Acetyl-CoA + AMP + 7 FADH2 + 8 H+ + 8 NADH + Diphosphate  (cytosol)
   Genes: k141_32_62
   MetaNetX MNXR99246

47. Fatty acid synthase  n C161 (FAS161)
   4 H+ + Malonyl CoA + 3 NADPH + O2 + Tetradecanoate (n-C14:0) -> CO2 + CoA + 3 H2O + Hexadecenoate (n-C16:1) + 3 NADP+  (cytosol)
   Genes: k141_24_204 and k141_63_41
   MetaNetX MNXR99400

48. FAO11
   ATP + 8 CoA + 6 FAD + 7 H2O + Hexadecenoate (n-C16:1) + 7 NAD+ -> 8 Acetyl-CoA + AMP + 6 FADH2 + 7 H+ + 7 NADH + Diphosphate  (cytosol)
   Genes: k141_32_62
   MetaNetX MNXR99247

49. Long-Chain-Fatty-Acid Coenzyme A Ligase (HMR_0188)
   ATP + CoA + Dodecanoate (n-C12:0) -> AMP + Dodecanoyl-CoA (n-C12:0CoA) + Diphosphate  (cytosol)
   Genes: k141_14_19 or k141_23_7 or k141_37_15 or k141_38_82 or k141_71_48

50. 3 hydroxyacyl CoA dehydrogenase  3 oxo  5Z  dodedecenyl CoA (HACD23i)
   S 3 hydroxy 5Z dodedecenyl CoA + NAD+ -> 3 oxo 5Z dodedecenyl CoA + H+ + NADH  (cytosol)
   Genes: k141_32_62

51. Acetyl CoA C acyltransferase  cis dec 3 enoyl CoA  C101d3 (KAT23)
   3 oxo 5Z dodedecenyl CoA + CoA -> Acetyl-CoA + 1-decanoyl-CoA  (cytosol)

52. Decenyl coa cis trans isomerization  cis dec 3 enoyl CoA (23CTI1)
   1-decanoyl-CoA -> Trans-Dec-2-enoyl-CoA + H+  (cytosol)
   Genes: k141_32_62

53. 3 hydroxyacyl CoA dehydrogenase  3 oxo  5Z  tetradecenyl CoA (HACD26i)
   3-hydroxy-(5Z)-dodecenoyl-CoA + NAD+ -> 3 oxo 5Z tetradecenyl CoA + H+ + NADH  (cytosol)
   Genes: k141_32_62

54. 3 hydroxyacyl CoA dehydrogenase  3 oxo  5Z 8Z  tetradec dienyl CoA (HACD31i)
   S 3 hydroxy 5Z 8Z tetradecedienyl CoA + NAD+ -> 3 oxo 5Z 8Z tetradec dienyl CoA + H+ + NADH  (cytosol)
   Genes: k141_32_62

55. Acetyl CoA C acyltransferase  cis cis dodedec 3 6 dienoyl CoA (KAT31)
   3 oxo 5Z 8Z tetradec dienyl CoA + CoA -> Acetyl-CoA + Cis cis dodedec 3 6 dienoyl CoA  (cytosol)

56. Cis trans isomerization  cis trans isomerization  3Z 6Z dodec dienoyl CoA (23CTI3)
   Cis cis dodedec 3 6 dienoyl CoA -> Trans cis dodedec 2 6 dienoyl CoA  (cytosol)
   Genes: k141_32_62

57. 3 hydroxyacyl CoA dehydrogenase  3 oxo  6Z  dodedecenyl CoA (HACD32i)
   S 3 hydroxy 6Z dodedecenyl CoA + NAD+ -> 3 oxo 6Z dodedecenyl CoA + H+ + NADH  (cytosol)
   Genes: k141_32_62

58. Acetyl CoA C acyltransferase  4 cis decenoyl CoA (KAT32)
   3 oxo 6Z dodedecenyl CoA + CoA -> Acetyl-CoA + 4 cis decenoyl CoA  (cytosol)

59. 3 hydroxyacyl CoA dehydrogenase  3 oxo  4Z  decenyl CoA (HACD33i)
   3 Hydroxy 4Z decenoyl CoA + NAD+ -> 3 oxo 4Z decenoyl CoA + H+ + NADH  (cytosol)
   Genes: k141_32_62

60. Palmitoyl Coenzyme A Hydrolase (HMR_0260)
   H2O + Vaccenyl coenzyme A -> CoA + H+ + Vaccenic acid  (cytosol)
   Genes: k141_24_48

61. Malonyl-CoA Decarboxylase cytoplasmic (MCD), EC 4.1.1.9
   H+ + Malonyl CoA -> Acetyl-CoA + CO2  (cytosol)
   Genes: k141_24_205 and k141_24_206
   Rhea 18781, 18782; KEGG R00233; MetaNetX MNXR101412

62. PLCD
   H2O + Phosphatidyl 1D myo inositol -> 1,2-Diacyl-sn-glycerol (dihexadecanoyl, n-C16:0) + H+ + 1D-myo-Inositol 1-phosphate  (cytosol)
   MetaNetX MNXR102900

63. Fatty acid CoA thioesterase  pentanoate (FACOAE50)
   H2O + Pentanoyl-CoA -> CoA + H+ + Pentanoate  (cytosol)
   Genes: k141_24_48

64. Fatty acid  CoA ligase  pentanoate (FACOAL50i)
   ATP + CoA + Pentanoate -> AMP + Diphosphate + Pentanoyl-CoA  (cytosol)

65. Fatty acid CoA thioesterase  heptanoate (FACOAE70)
   H2O + Heptanoyl-COA -> CoA + H+ + Heptanoate  (cytosol)
   Genes: k141_24_48

66. Acyl-CoA synthetase (7:0) (FACOAL_70_c)
   ATP + CoA + Heptanoate -> AMP + Heptanoyl-COA + Diphosphate  (cytosol)
   Genes: k141_14_19 or k141_37_15

Genes: k141_32_62, k141_38_106, k141_24_48, k141_14_19, k141_23_7, k141_37_15, k141_38_82, k141_71_48, k141_24_204, k141_63_41, k141_24_205, k141_24_206